One subsystem of Brucella_SEED_model (jotech/gapseq), a genome-scale metabolic model of an organism or community that the file does not name: 5 reactions and 3 genes.
The model file names no subsystems; reactions are grouped by the subsystem or pathway that their identifiers have in BiGG, VMH, KEGG or MetaCyc, so a group may be only a fragment of its pathway.

1. 3-Hydroxyanthranilate:oxygen 3,4-oxidoreductase (decyclizing), EC 1.13.11.6
   O2 + 3-Hydroxyanthranilate → H+ + 2-Amino-3-carboxymuconate semialdehyde  (cytosol_0)
   Genes: fig|6666666.289771.peg.3405 or fig|6666666.289771.peg.3405

2. rxn02989
   2-Amino-3-carboxymuconate semialdehyde → H2O + Quinolinate  (cytosol_0)
   Genes: fig|6666666.289771.peg.3405

3. rxn03366, EC 1.2.1.-
   H2O + NADP + 5-(2'-Formylethyl)-4,6-dihydroxypicolinate ⇌ NADPH + 2 H+ + 5-(2'-Carboxyethyl)-4,6-dihydroxypicolinate  (cytosol_0)
   Genes: fig|6666666.289771.peg.4602

4. rxn03365, EC 1.2.1.-
   H2O + NAD + 5-(2'-Formylethyl)-4,6-dihydroxypicolinate ⇌ NADH + 2 H+ + 5-(2'-Carboxyethyl)-4,6-dihydroxypicolinate  (cytosol_0)
   Genes: fig|6666666.289771.peg.4602

5. Indole-3-acetamide amidohydrolase, EC 3.5.1.4
   H2O + Indole-3-acetamide → NH3 + Indoleacetate  (cytosol_0)
   Genes: fig|6666666.289771.peg.2557

Genes: fig|6666666.289771.peg.3405, fig|6666666.289771.peg.4602, fig|6666666.289771.peg.2557

Subsystem: Tryptophan metabolism